3-chlorobenzoate degradation II (via protocatechuate) in an organism or community that the file does not name
Subsystem of metaCycRxns (SysBioChalmers/RAVEN), a genome-scale metabolic model of an organism or community that the file does not name. It holds 6 reactions.

1. RXN-10422
   3-chlorobenzoate + A(H2) + O2 → an oxidized electron carrier + 1-carboxy-3-chloro-3,4-dihydroxycyclohexa-1,5-diene
   Evidence: PMID 8285670

2. RXN-10424
   1-carboxy-3-chloro-3,4-dihydroxycyclohexa-1,5-diene → Protocatechuate + Cl- + H+
   Evidence: PMID 9322760

3. RXN-10421
   3-chlorobenzoate + A(H2) + O2 → an oxidized electron carrier + (3S,4S)-5-chloro-3,4-dihydroxycyclohexa-1,5-diene-1-carboxylate
   Evidence: PMID 9322760

4. RXN-10423
   (3S,4S)-5-chloro-3,4-dihydroxycyclohexa-1,5-diene-1-carboxylate + NAD → 5-chloro-3,4-dihydroxybenzoate + NADH + H+
   Evidence: PMID 9322760

5. RXN-10425, EC 1.13.11.8
   5-chloro-3,4-dihydroxybenzoate + O2 → 6-chloro-2-hydroxy-4-carboxymuconate-6-semialdehyde + H+

6. RXN-10426
   6-chloro-2-hydroxy-4-carboxymuconate-6-semialdehyde → Cl- + 2-Pyrone-4,6-dicarboxylate + H+
   Evidence: PMID 3988709